Pathway: Cyanoamino acid metabolism - Stenotrophomonas sp. SBJS02
KEGG pathway stej00460
Organism: Stenotrophomonas sp. SBJS02 (Prokaryotes > Bacteria > other Gammaproteobacteria > Stenotrophomonas)
Projected from a reference pathway through KEGG orthologs, so not all of it need apply to this organism.
Class: Metabolism > Metabolism of other amino acids

Reactions:
  L-Asparagine => L-Aspartate. L-Asparagine + H2O <=> L-Aspartate + Ammonia (R00485, EC 3.5.1.1). Catalysed by L-asparaginase: FQS62_003850; L-asparaginase / beta-aspartyl-peptidase: FQS62_003945.
  3-Cyano-L-alanine => gamma-Glutamyl-beta-cyanoalanine. 3-Cyano-L-alanine + L-Glutamate <=> gamma-Glutamyl-beta-cyanoalanine + H2O (R03970, EC 2.3.2.2). Catalysed by gamma-glutamyltranspeptidase / glutathione hydrolase: ggt (FQS62_008760), ggt (FQS62_018390).
  3-Aminopropiononitrile => gamma-Glutamyl-beta-aminopropiononitrile. 3-Aminopropiononitrile + L-Glutamate <=> gamma-Glutamyl-beta-aminopropiononitrile + H2O (R03971, EC 2.3.2.2). Catalysed by gamma-glutamyltranspeptidase / glutathione hydrolase: ggt.
  Dhurrin => (S)-4-Hydroxymandelonitrile. Dhurrin + H2O <=> (S)-4-Hydroxymandelonitrile + beta-D-Glucose (R10035, EC 3.2.1.21). Catalysed by beta-glucosidase: FQS62_001900, FQS62_012105, FQS62_013715.
  Glycine <=> L-Serine. 5,10-Methylenetetrahydrofolate + Glycine + H2O <=> Tetrahydrofolate + L-Serine (R00945, EC 2.1.2.1). Catalysed by glycine hydroxymethyltransferase: FQS62_003125.
  Prunasin => Mandelonitrile. Prunasin + H2O <=> Mandelonitrile + D-Glucose (R02558, EC 3.2.1.21). Catalysed by beta-glucosidase: FQS62_001900, FQS62_012105, FQS62_013715.
  Amygdalin => Prunasin. Prunasin + D-Glucose <=> Amygdalin + H2O (R02985, EC 3.2.1.21). Catalysed by beta-glucosidase: FQS62_001900, FQS62_012105, FQS62_013715.
  Lotaustralin => (2R)-2-Hydroxy-2-methylbutanenitrile. Lotaustralin + H2O <=> (2R)-2-Hydroxy-2-methylbutanenitrile + beta-D-Glucose (R10039, EC 3.2.1.21). Catalysed by beta-glucosidase: FQS62_001900, FQS62_012105, FQS62_013715.
  Linamarin => Acetone cyanohydrin. Linamarin + H2O <=> Acetone cyanohydrin + beta-D-Glucose (R10040, EC 3.2.1.21). Catalysed by beta-glucosidase: FQS62_001900, FQS62_012105, FQS62_013715.
